LF_bin_3_pep (JianfengLiu1/Biohydrogen_GEMs_iMeta): Transport, Outer Membrane
Organism: an organism or community that the file does not name
8 reactions.
The model file names no subsystems; reactions are grouped by the subsystem or pathway that their identifiers have in BiGG, VMH, KEGG or MetaCyc, so a group may be only a fragment of its pathway.

1. Cellulose export system
   Cellulose (n=4 repeating units) [periplasm] → Cellulose (n=4 repeating units) [extracellular space]

2. Co transport via diffusion (extracellular to periplasm)
   Carbon monoxide [extracellular space] ⇌ Carbon monoxide [periplasm]
   Genes: none (spontaneous)
   MetaNetX MNXR96863

3. Fatty acid (dodecanoate) transport via facilitated irreversible diffusion (extracellular to periplasm)
   Dodecanoate (n-C12:0) [extracellular space] → Dodecanoate (n-C12:0) [periplasm]
   MetaNetX MNXR97211

4. Hexadecanoate transport via facilitated irreversible diffusion (extracellular to periplasm)
   Hexadecanoate (n-C16:0) [extracellular space] → Hexadecanoate (n-C16:0) [periplasm]
   Rhea 45256, 45257; MetaNetX MNXR99101

5. Hexadecenoate transport via facilitated irreversible diffusion (extracellular to periplasm)
   Hexadecenoate (n-C16:1) [extracellular space] → Hexadecenoate (n-C16:1) [periplasm]
   MetaNetX MNXR99102

6. Octadecenoate (n-C18:1) transport via facilitated irreversible diffusion (extracellular to periplasm)
   Octadecenoate (n-C18:1) [extracellular space] → Octadecenoate (n-C18:1) [periplasm]
   Rhea 33655, 33656; MetaNetX MNXR99110

7. Tetradecanoate transport via facilitated irreversible diffusion (extracellular to periplasm)
   Tetradecanoate (n-C14:0) [extracellular space] → Tetradecanoate (n-C14:0) [periplasm]
   MetaNetX MNXR99092

8. Tetradecenoate transport via facilitated irreversible diffusion (extracellular to periplasm)
   Tetradecenoate (n-C14:1) [extracellular space] → Tetradecenoate (n-C14:1) [periplasm]
   MetaNetX MNXR99096